A KEGG organism pathway
Organism: Francisella tularensis subsp. tularensis FSC198 (Prokaryotes > Bacteria > other Gammaproteobacteria > Francisella)
Projected from a reference pathway through KEGG orthologs, so not all of it need apply to this organism.

Reaction sequence 1:
(1) alpha-D-Galactose => alpha-D-Galactose 1-phosphate. ATP + alpha-D-Galactose <=> ADP + alpha-D-Galactose 1-phosphate (R01092, EC 2.7.1.6). Catalysed by galactokinase: galK (FTF1476).
(2) alpha-D-Galactose 1-phosphate <=> UDP-alpha-D-galactose. UDP-glucose + alpha-D-Galactose 1-phosphate <=> D-Glucose 1-phosphate + UDP-alpha-D-galactose (R00955, EC 2.7.7.12). Catalysed by UDPglucose--hexose-1-phosphate uridylyltransferase: galT (FTF1475).

Further reactions:
- UDP-alpha-D-galactose <=> UDP-glucose. UDP-glucose <=> UDP-alpha-D-galactose (R00291, EC 5.1.3.2). Catalysed by UDP-glucose 4-epimerase: galE (FTF0791).
- alpha-D-Glucose <=> alpha-D-Glucose 6-phosphate. ATP + alpha-D-Glucose <=> ADP + alpha-D-Glucose 6-phosphate (R01786, EC 2.7.1.2). Catalysed by glucokinase: glk1 (FTF1295c); glucokinase: FTF0932.
- Sucrose => D-Glucose + D-Fructose. Sucrose + H2O <=> D-Fructose + D-Glucose (R00801, EC 3.2.1.26). Catalysed by beta-fructofuranosidase: FTF1644.
- Raffinose => Melibiose. Raffinose + H2O <=> Melibiose + D-Fructose (R02410, EC 3.2.1.26). Catalysed by beta-fructofuranosidase: FTF1644.
- Stachyose => D-Gal alpha 1->6D-Gal alpha 1->6D-Glucose. Stachyose + H2O <=> D-Gal alpha 1->6D-Gal alpha 1->6D-Glucose + D-Fructose (R03635, EC 3.2.1.26). Catalysed by beta-fructofuranosidase: FTF1644.
- D-Glucose 1-phosphate <=> UDP-glucose. UTP + D-Glucose 1-phosphate <=> Diphosphate + UDP-glucose (R00289, EC 2.7.7.9). Catalysed by UTP--glucose-1-phosphate uridylyltransferase: galU (FTF0757).
- D-Glucose 1-phosphate <=> alpha-D-Glucose 6-phosphate (R00959, EC 5.4.2.2). Catalysed by phosphoglucomutase: pgm (FTF0414).

Name of this pathway: Galactose metabolism - Francisella tularensis subsp. tularensis FSC198
KEGG pathway ftf00052
Class: Metabolism > Carbohydrate metabolism

Modules complete in this genome:
- UDP-Gal biosynthesis, Gal => UDP-Gal (M00554)
